AGORA2 Escherichia coli P0304816 9: Tryptophan metabolism
Organism: Escherichia coli P0304816 9
11 reactions and 12 genes.

1. Acetyl Coenzyme A C-Acetyltransferase, EC 2.3.1.9
   2 Acetyl-CoA ⇌ Acetoacetyl-CoA + Coenzyme A  (cytosol)
   Genes: (ECP03048169_RS12830 or ECP03048169_RS21120) or (ECP03048169_RS15250 or ECP03048169_RS12830 or ECP03048169_RS21120)

2. anthranilate synthase, EC 4.1.3.27
   chorismate + L-glutamine → anthranilate + L-glutamate + proton + Pyruvate  (cytosol)
   Genes: 1116185.3.1504_1.peg

3. anthranilate phosphoribosyltransferase, EC 2.4.2.18
   anthranilate + 5-Phospho-alpha-D-ribose 1-diphosphate → Diphosphate + N-(5-Phospho-D-ribosyl)anthranilate  (cytosol)
   Genes: 1116185.3.1503_5.peg

4. phosphoribosylanthranilate isomerase, EC 5.3.1.24
   N-(5-Phospho-D-ribosyl)anthranilate ⇌ 1-(2-Carboxyphenylamino)-1-deoxy-D-ribulose 5-phosphate  (cytosol)
   Genes: 1116185.3.1502_9_6.peg

5. indole-3-glycerol-phosphate synthase, EC 4.1.1.48
   1-(2-Carboxyphenylamino)-1-deoxy-D-ribulose 5-phosphate + proton → C-(3-Indolyl)-glycerol 3-phosphate + Carbon dioxide + Water  (cytosol)
   Genes: 1116185.3.1502_9_6.peg

6. tryptophan synthase (indoleglycerol phosphate), EC 4.2.1.20
   C-(3-Indolyl)-glycerol 3-phosphate + L-serine → Glyceraldehyde 3-phosphate + Water + L-tryptophan  (cytosol)
   Genes: 1116185.3.1500_10.peg or 1116185.3.1501_11.peg

7. (1S,2R)-1-C-(indol-3-yl)glycerol 3-phosphate, EC 4.2.1.20
   C-(3-Indolyl)-glycerol 3-phosphate ⇌ Glyceraldehyde 3-phosphate + Indole  (cytosol)
   Genes: ECP03048169_RS07670 and ECP03048169_RS07675

8. tryptophan synthase (indole), EC 4.2.1.122, 4.2.1.20
   Indole + L-serine → Water + L-tryptophan  (cytosol)
   Genes: ECP03048169_RS07670 and ECP03048169_RS07675

9. Tryptophan 2-monooxygenase, EC 1.13.12.3
   O2 + L-tryptophan → Carbon dioxide + Water + Indole-3-acetamide  (cytosol)

10. Tryptophanase (L-tryptophan) irreversible
   Water + L-tryptophan → Indole + Ammonium + Pyruvate  (cytosol)

11. anthranilate synthase 2, EC 4.1.3.27
   chorismate + Ammonium → anthranilate + Water + proton + Pyruvate  (cytosol)
   Genes: ECP03048169_RS07690 and ECP03048169_RS07685